A KEGG organism pathway
Organism: Nostoc sp. PCC 7524 (Prokaryotes > Bacteria > Cyanobacteriota > Nostoc)
Derived from the reference map by orthology, which does not show that the pathway is active here.

Reactions:
* Malonyl-CoA => 3-Hydroxyhexadeca-4,6,8,10,12,14-hexaenoyl-[acp]. 8 Malonyl-CoA + 7 NADPH + 7 H+ + Acyl-carrier protein <=> 3-Hydroxyhexadeca-4,6,8,10,12,14-hexaenoyl-[acp] + 8 CoA + 8 CO2 + 6 H2O + 7 NADP+ (R11435). Catalysed by enediyne polyketide synthase: Nos7524_5243.
* 3-Hydroxyhexadeca-4,6,8,10,12,14-hexaenoyl-[acp] => 1,3,5,7,9,11,13-Pentadecaheptaene. 3-Hydroxyhexadeca-4,6,8,10,12,14-hexaenoyl-[acp] <=> 1,3,5,7,9,11,13-Pentadecaheptaene + CO2 + Acyl-carrier protein (R11436). Catalysed by enediyne core biosynthesis thioesterase: Nos7524_5244.

Other genes on the map:
* Nos7524_5239: Protein of unknown function (DUF1702) [K21161]
* Nos7524_5240: hypothetical protein [K21162]
* Nos7524_5242: hypothetical protein [K21163]

Name of this pathway: Biosynthesis of enediyne antibiotics - Nostoc sp. PCC 7524
KEGG pathway nop01059
Class: Metabolism > Metabolism of terpenoids and polyketides

Enediyne natural products are potent antitumor antibiotics produced by a variety of Actinomycetes. Enediyne has a unique structure consisting of three building blocks: aromatic, sugar and enediyne core. The enediyne core contains two acetylenic groups conjugated to a double bond in a 9- or 10-membered ring, and it is synthesized by an iterative type I polyketide synthase and other tailoring proteins. The 10-membered enediyne such as calicheamicin also contains an allylic trisulfide group, which acts as a trigger for diradical formation. This diagram shows the biosynthesis of C-1027, maduropeptin, neocarzinostatin, kedarcidin and calicheamicin. Some aromatic moieties are synthesized via iterative type I polyketide synthases, and others are derived from chorismate and aromatic amino acids such as tyrosine and azatyrosine. Finally, the aromatic and sugar building blocks are attached to the enediyne core by acyltransferases, condensation enzymes and glucosyltransferases.
